Glutathione metabolism in Cronobacter sakazakii 2151
Subsystem of AGORA2 Cronobacter sakazakii 2151, a genome-scale metabolic model of Cronobacter sakazakii 2151, version 2.01. It holds 13 reactions and 18 genes.

1. Alanyl Aminopeptidase (Cys-Gly), EC 3.4.11.1, 3.4.11.2, 3.4.11.23, 3.4.13.-, 3.4.13.18
   L-cysteinylglycine + H2O → L-cysteine + Glycine  (cytosol)
   Genes: UOI_RS0106155 or UOI_RS0104850 or UOI_RS0109280 or UOI_RS0106415 or UOI_RS0116515

2. Gamma-Glutamylcysteine Synthetase, EC 6.3.2.2
   ATP + L-cysteine + L-glutamate → ADP + gamma-L-Glutamyl-L-cysteine + H+ + phosphate  (cytosol)
   Genes: CsakCS931_RS10520 [WP_004385544.1] or WP_004386441.1 or UOI_RS0117305

3. Glutathione Synthetase, EC 6.3.2.3
   ATP + gamma-L-Glutamyl-L-cysteine + Glycine → ADP + Reduced glutathione + H+ + phosphate  (cytosol)
   Genes: UOI_RS0118165

4. Glutathione: 15-HPETE oxidoreductase
   15(S)-HPETE(1-) + 2 Reduced glutathione ⇌ Oxidized glutathione + H2O + (15S)-15-Hydroxy-5,8,11-cis-13-trans-eicosatetraenoate  (cytosol)
   Genes: UOI_RS0110710 or WP_004387815.1

5. glutathione disulfide reductase, EC 1.8.1.7
   2 Reduced glutathione + NADP+ ⇌ Oxidized glutathione + H+ + NADPH  (cytosol)
   Genes: UOI_RS0101430

6. Glutathione Peroxidase, EC 1.11.1.9
   2 Reduced glutathione + Hydrogen peroxide → Oxidized glutathione + 2 H2O  (cytosol)
   Genes: (WP_004387815.1 or UOI_RS0110710) or (UOI_RS0110710 or WP_004387815.1)

7. Glutathione:poly(4-glutamyl-cysteinyl)glycine 4-glutamylcysteinyltransferase
   (gamma-Glutamylcysteine)n-glycine + Reduced glutathione ⇌ [Glu(-Cys)]n+1-Gly + Glycine  (cytosol)
   Genes: WP_032985701.1

8. (5-L-Glutamyl)-L-Amino-Acid 5-Glutamyltransferase (Cyclizing), EC 2.3.2.4
   gamma-L-Glutamyl-L-cysteine → 5-oxoprolinate + L-cysteine  (cytosol)
   Genes: CsakCS931_RS18920 [WP_004387569.1]

9. 5-Oxoproline Amidohydrolase (ATP-Hydrolysing) (Ir), EC 3.5.2.9
   5-oxoprolinate + ATP + 2 H2O → ADP + L-glutamate + H+ + phosphate  (cytosol)
   Genes: UOI_RS0118130 or WP_004385642.1

10. (5-Glutamyl)-peptide:amino-acid 5-glutamyltransferase, EC 2.3.2.2
   L-3-Cyanoalanine + L-glutamate + H+ ⇌ gamma-Glutamyl-beta-cyanoalanine + H2O  (cytosol)
   Genes: UOI_RS0101215

11. (5-Glutamyl)-peptide:amino-acid 5-glutamyltransferase, EC 2.3.2.2
   L-3-Cyanoalanine + L-glutamate + 2 H+ → gamma-Glutamyl-3-aminopropiononitrile + CO2 + H2O  (cytosol)
   Genes: UOI_RS0101215

12. Gamma-glutamyltransferase, EC 2.3.2.2
   L-cysteinylglycine + L-glutamate → Reduced glutathione + H2O  (cytosol)
   Genes: UOI_RS0101215

13. trypanothione:hydroperoxide oxidoreductase
   N1,N8-Bis(glutathionyl)spermidine + Hydroperoxide ⇌ H2O + ROH + Trypanothione disulfide  (cytosol)
   Genes: bcp [WP_004386998.1]

Genes: UOI_RS0101215, UOI_RS0106155, UOI_RS0104850, UOI_RS0109280, UOI_RS0106415, UOI_RS0116515, CsakCS931_RS10520, WP_004386441.1, UOI_RS0117305, UOI_RS0110710, WP_004387815.1, UOI_RS0101430, UOI_RS0118165, UOI_RS0118130, WP_004385642.1, WP_032985701.1, bcp, CsakCS931_RS18920